A KEGG organism pathway
Organism: Kurthia sp. 11kri321 (Prokaryotes > Bacteria > Bacilli > Kurthia)
Derived from the reference map by orthology, which does not show that the pathway is active here.

Reaction sequence 1
1. Acetyl-CoA + Oxaloacetate <=> Citrate. Citrate + CoA <=> Acetyl-CoA + H2O + Oxaloacetate (R00351, EC 2.3.3.1, 2.3.3.5). Catalysed by citrate synthase: citZ (ASO14_889).
2. Citrate => Isocitrate. Citrate <=> cis-Aconitate + H2O (R01325, EC 4.2.1.3). Catalysed by aconitate hydratase: acnA (ASO14_1557). Then: Isocitrate <=> cis-Aconitate + H2O (R01900, EC 4.2.1.3). Catalysed by aconitate hydratase: acnA. Alternatively: Citrate <=> Isocitrate (R01324, EC 4.2.1.3). Catalysed by aconitate hydratase: acnA.
3. Isocitrate => 2-Oxoglutarate. Isocitrate + NADP+ <=> Oxalosuccinate + NADPH + H+ (R01899, EC 1.1.1.42). Catalysed by isocitrate dehydrogenase: icd (ASO14_890). Then: Oxalosuccinate <=> 2-Oxoglutarate + CO2 (R00268, EC 1.1.1.42). Catalysed by isocitrate dehydrogenase: icd. Alternatively: Isocitrate + NADP+ <=> 2-Oxoglutarate + CO2 + NADPH + H+ (R00267, EC 1.1.1.42). Catalysed by isocitrate dehydrogenase: icd.
4. 2-Oxoglutarate + Enzyme N6-(lipoyl)lysine => [Dihydrolipoyllysine-residue succinyltransferase] S-succinyldihydrolipoyllysine. 2-Oxoglutarate + Thiamin diphosphate <=> 3-Carboxy-1-hydroxypropyl-ThPP + CO2 (R00621, EC 1.2.4.2). Catalysed by 2-oxoglutarate dehydrogenase E1 component: sucA (ASO14_1811). Then: 3-Carboxy-1-hydroxypropyl-ThPP + Enzyme N6-(lipoyl)lysine <=> [Dihydrolipoyllysine-residue succinyltransferase] S-succinyldihydrolipoyllysine + Thiamin diphosphate (R03316, EC 1.2.4.2). Catalysed by 2-oxoglutarate dehydrogenase E1 component: sucA. Alternatively: 2-Oxoglutarate + Enzyme N6-(lipoyl)lysine <=> [Dihydrolipoyllysine-residue succinyltransferase] S-succinyldihydrolipoyllysine + CO2 (R01700, EC 1.2.4.2). Catalysed by 2-oxoglutarate dehydrogenase E1 component: sucA.
5. [Dihydrolipoyllysine-residue succinyltransferase] S-succinyldihydrolipoyllysine => Succinyl-CoA + Enzyme N6-(dihydrolipoyl)lysine. Succinyl-CoA + Enzyme N6-(dihydrolipoyl)lysine <=> CoA + [Dihydrolipoyllysine-residue succinyltransferase] S-succinyldihydrolipoyllysine (R02570, EC 2.3.1.61). Catalysed by 2-oxoglutarate dehydrogenase E2 component (dihydrolipoamide succinyltransferase): sucB (ASO14_1810).
6. Enzyme N6-(dihydrolipoyl)lysine => Enzyme N6-(lipoyl)lysine. Enzyme N6-(dihydrolipoyl)lysine + NAD+ <=> Enzyme N6-(lipoyl)lysine + NADH + H+ (R07618, EC 1.8.1.4). Catalysed by dihydrolipoyl dehydrogenase: lpdA (ASO14_1282), lpdA (ASO14_2274).
Alternative to steps 4-5: 2-Oxoglutarate <=> Succinyl-CoA. 2 Reduced ferredoxin + Succinyl-CoA + CO2 + 2 H+ <=> 2 Oxidized ferredoxin + 2-Oxoglutarate + CoA (R01197, EC 1.2.7.11, 1.2.7.3). Catalysed by 2-oxoglutarate/2-oxoacid ferredoxin oxidoreductase subunit alpha: ASO14_2075; 2-oxoglutarate/2-oxoacid ferredoxin oxidoreductase subunit beta: ASO14_2074.
7. Succinyl-CoA <=> Succinate. ATP + Succinate + CoA <=> ADP + Orthophosphate + Succinyl-CoA (R00405, EC 6.2.1.5). Catalysed by succinyl-CoA synthetase alpha subunit: sucD (ASO14_2164); succinyl-CoA synthetase beta subunit: sucC (ASO14_2165). Alternatively: Succinyl-CoA + Acetate <=> Acetyl-CoA + Succinate (R10343, EC 2.8.3.18). Catalysed by succinyl-CoA:acetate CoA-transferase: ASO14_1707, ASO14_281.
8. Succinate <=> Fumarate. Quinone + Succinate <=> Hydroquinone + Fumarate (R02164, EC 1.3.5.1). Catalysed by succinate dehydrogenase flavoprotein subunit: sdhA (ASO14_941); succinate dehydrogenase iron-sulfur subunit: ASO14_942; succinate dehydrogenase cytochrome b subunit: sdhC (ASO14_940).
9. Fumarate <=> (S)-Malate. (S)-Malate <=> Fumarate + H2O (R01082, EC 4.2.1.2). Catalysed by fumarate hydratase, class I: ASO14_466; fumarate hydratase, class II: fumC (ASO14_233).
10. (S)-Malate => Oxaloacetate. (S)-Malate + NAD+ <=> Oxaloacetate + NADH + H+ (R00342, EC 1.1.1.37). Catalysed by malate dehydrogenase: mdh (ASO14_891). Alternatively: (S)-Malate + Quinone <=> Oxaloacetate + Hydroquinone (R00361, EC 1.1.5.4). Catalysed by malate dehydrogenase (quinone): mqo (ASO14_973).

Reaction sequence 2
1. Glycerone phosphate <=> D-Glyceraldehyde 3-phosphate. D-Glyceraldehyde 3-phosphate <=> Glycerone phosphate (R01015, EC 5.3.1.1). Catalysed by triosephosphate isomerase (TIM): tpiA (ASO14_611).
2. D-Glyceraldehyde 3-phosphate <=> 3-Phospho-D-glyceroyl phosphate. D-Glyceraldehyde 3-phosphate + Orthophosphate + NAD+ <=> 3-Phospho-D-glyceroyl phosphate + NADH + H+ (R01061, EC 1.2.1.12, 1.2.1.59). Catalysed by glyceraldehyde 3-phosphate dehydrogenase (phosphorylating): gap (ASO14_609); glyceraldehyde-3-phosphate dehydrogenase (NAD(P)+) (phosphorylating): gap (ASO14_898). Alternatively: D-Glyceraldehyde 3-phosphate + Orthophosphate + NADP+ <=> 3-Phospho-D-glyceroyl phosphate + NADPH + H+ (R01063, EC 1.2.1.59). Catalysed by glyceraldehyde-3-phosphate dehydrogenase (NAD(P)+) (phosphorylating): gap.
3. 3-Phospho-D-glyceroyl phosphate <=> 3-Phospho-D-glycerate. ATP + 3-Phospho-D-glycerate <=> ADP + 3-Phospho-D-glyceroyl phosphate (R01512, EC 2.7.2.3). Catalysed by phosphoglycerate kinase: ASO14_610.
4. 3-Phospho-D-glycerate <=> 2-Phospho-D-glycerate. 2-Phospho-D-glycerate <=> 3-Phospho-D-glycerate (R01518, EC 5.4.2.11, 5.4.2.12). Catalysed by 2,3-bisphosphoglycerate-dependent phosphoglycerate mutase: ASO14_185, ASO14_950; 2,3-bisphosphoglycerate-independent phosphoglycerate mutase: gpmI (ASO14_612).
5. 2-Phospho-D-glycerate <=> Phosphoenolpyruvate. 2-Phospho-D-glycerate <=> Phosphoenolpyruvate + H2O (R00658, EC 4.2.1.11). Catalysed by enolase 1/2/3: eno (ASO14_613).
6. Phosphoenolpyruvate => Pyruvate. ATP + Pyruvate <=> ADP + Phosphoenolpyruvate (R00200, EC 2.7.1.40). Catalysed by pyruvate kinase: pyk (ASO14_887).

Reaction sequence 3
1. D-Fructose 6-phosphate + D-Glyceraldehyde 3-phosphate <=> D-Erythrose 4-phosphate + D-Xylulose 5-phosphate (R01067, EC 2.2.1.1). Catalysed by transketolase: tkt (ASO14_2032).
2. D-Erythrose 4-phosphate + D-Fructose 6-phosphate <=> Sedoheptulose 7-phosphate + D-Glyceraldehyde 3-phosphate. Sedoheptulose 7-phosphate + D-Glyceraldehyde 3-phosphate <=> D-Erythrose 4-phosphate + D-Fructose 6-phosphate (R08575, EC 2.2.1.2). Catalysed by transaldolase: fsa (ASO14_2548).
3. Sedoheptulose 7-phosphate + D-Glyceraldehyde 3-phosphate <=> D-Ribose 5-phosphate + D-Xylulose 5-phosphate (R01641, EC 2.2.1.1). Catalysed by transketolase: tkt.
4. D-Xylulose 5-phosphate <=> D-Ribulose 5-phosphate. D-Ribulose 5-phosphate <=> D-Xylulose 5-phosphate (R01529, EC 5.1.3.1). Catalysed by ribulose-phosphate 3-epimerase: rpe (ASO14_2193).
5. D-Ribulose 5-phosphate <=> D-Ribose 5-phosphate. D-Ribose 5-phosphate <=> D-Ribulose 5-phosphate (R01056, EC 5.3.1.6). Catalysed by ribose 5-phosphate isomerase B: rpiB (ASO14_2534).

Reaction sequence 4
1. Acetyl-CoA + Oxaloacetate <=> Citrate. Reaction R00351 (citZ), as in step 1 of reaction sequence 1.
2. Citrate => cis-Aconitate. Reaction R01325 (acnA), as in step 2 of reaction sequence 1.
3. cis-Aconitate => Isocitrate. Reaction R01900 (acnA), as in step 2 of reaction sequence 1.
4. Isocitrate => Glyoxylate. Isocitrate <=> Succinate + Glyoxylate (R00479, EC 4.1.3.1). Catalysed by isocitrate/methylisocitrate lyase: aceA (ASO14_2284).
5. Acetyl-CoA + Glyoxylate <=> (S)-Malate. (S)-Malate + CoA <=> Acetyl-CoA + H2O + Glyoxylate (R00472, EC 2.3.3.9). Catalysed by malate synthase: aceB (ASO14_2283).
6. (S)-Malate <=> Oxaloacetate. Reaction R00342 (mdh), as in step 10 of reaction sequence 1.

Reaction sequence 5
1. Glycine + Lipoylprotein <=> [Protein]-S8-aminomethyldihydrolipoyllysine + CO2 (R03425, EC 1.4.4.2). Catalysed by glycine cleavage system P protein (glycine dehydrogenase) subunit 1: ASO14_1251; glycine cleavage system P protein (glycine dehydrogenase) subunit 2: ASO14_1252.
2. [Protein]-S8-aminomethyldihydrolipoyllysine + Tetrahydrofolate <=> Dihydrolipoylprotein + 5,10-Methylenetetrahydrofolate + Ammonia (R04125, EC 2.1.2.10). Catalysed by glycine cleavage system T protein (aminomethyltransferase): gcvT (ASO14_1250).
3. Dihydrolipoylprotein => Lipoylprotein. Dihydrolipoylprotein + NAD+ <=> Lipoylprotein + NADH + H+ (R03815, EC 1.8.1.4). Catalysed by dihydrolipoyl dehydrogenase: lpdA.
4. From the substrate of step 2: Glycine + Tetrahydrofolate => Ammonia + 5,10-Methylenetetrahydrofolate. Glycine + Tetrahydrofolate + NAD+ <=> 5,10-Methylenetetrahydrofolate + Ammonia + CO2 + NADH + H+ (R01221, EC 1.4.1.27). Catalysed by glycine cleavage system P protein (glycine dehydrogenase) subunit 1: ASO14_1251; glycine cleavage system P protein (glycine dehydrogenase) subunit 2: ASO14_1252; dihydrolipoyl dehydrogenase: lpdA; glycine cleavage system T protein (aminomethyltransferase): gcvT; glycine cleavage system H protein: gcvH (ASO14_674).

Reaction sequence 6
1. L-Serine => O-Acetyl-L-serine. L-Serine + Acetyl-CoA <=> O-Acetyl-L-serine + CoA (R00586, EC 2.3.1.30). Catalysed by serine O-acetyltransferase: ASO14_1956.
2. O-Acetyl-L-serine + Hydrogen sulfide => L-Cysteine. O-Acetyl-L-serine + Hydrogen sulfide <=> L-Cysteine + Acetate (R00897, EC 2.5.1.47). Catalysed by cysteine synthase: cysK (ASO14_2821).

Reaction sequence 7 (genes listed for only part of it)
1. CO2 + D-Ribulose 1,5-bisphosphate => 3-Phospho-D-glycerate. Reaction R00024. No gene is listed for this step.
2. 3-Phospho-D-glycerate <=> 3-Phospho-D-glyceroyl phosphate. Reaction R01512 (ASO14_610), as in step 3 of reaction sequence 2.
3. 3-Phospho-D-glyceroyl phosphate <=> D-Glyceraldehyde 3-phosphate. Reaction R01061 (gap), as in step 2 of reaction sequence 2. Alternatively: Reaction R01063 (gap), as in step 2 of reaction sequence 2.
4. D-Glyceraldehyde 3-phosphate <=> Glycerone phosphate. Reaction R01015 (tpiA), as in step 1 of reaction sequence 2.
5. D-Glyceraldehyde 3-phosphate + Glycerone phosphate <=> D-Fructose 1,6-bisphosphate. D-Fructose 1,6-bisphosphate <=> Glycerone phosphate + D-Glyceraldehyde 3-phosphate (R01068, EC 4.1.2.13). Catalysed by fructose-bisphosphate aldolase, class II: fba (ASO14_2549).
6. D-Fructose 1,6-bisphosphate => D-Fructose 6-phosphate. D-Fructose 1,6-bisphosphate + H2O <=> D-Fructose 6-phosphate + Orthophosphate (R00762, EC 3.1.3.11). Catalysed by fructose-1,6-bisphosphatase II: glpX (ASO14_2546).
7. D-Fructose 6-phosphate + D-Glyceraldehyde 3-phosphate <=> D-Erythrose 4-phosphate + D-Xylulose 5-phosphate. Reaction R01067 (tkt), as in step 1 of reaction sequence 3.
8. D-Erythrose 4-phosphate + Glycerone phosphate => Sedoheptulose 1,7-bisphosphate. Sedoheptulose 1,7-bisphosphate <=> Glycerone phosphate + D-Erythrose 4-phosphate (R01829, EC 4.1.2.13). Catalysed by fructose-bisphosphate aldolase, class II: fba.
9. From the product of step 7: D-Erythrose 4-phosphate + D-Fructose 6-phosphate <=> Sedoheptulose 7-phosphate + D-Glyceraldehyde 3-phosphate. Reaction R08575 (fsa), as in step 2 of reaction sequence 3.
10. From the product of step 8: Sedoheptulose 1,7-bisphosphate => Sedoheptulose 7-phosphate. Reaction R01845. No gene is listed for this step.
11. Sedoheptulose 7-phosphate + D-Glyceraldehyde 3-phosphate <=> D-Ribose 5-phosphate + D-Xylulose 5-phosphate. Reaction R01641 (tkt), as in step 3 of reaction sequence 3.
12. D-Ribose 5-phosphate <=> D-Ribulose 5-phosphate. Reaction R01056 (rpiB), as in step 5 of reaction sequence 3.
13. From the product of step 11: D-Xylulose 5-phosphate <=> D-Ribulose 5-phosphate. Reaction R01529 (rpe), as in step 4 of reaction sequence 3.
14. D-Ribulose 5-phosphate => D-Ribulose 1,5-bisphosphate. Reaction R01523. No gene is listed for this step.

Reaction sequence 8 (genes listed for only part of it)
1. Acetyl-CoA <=> Pyruvate. 2 Reduced ferredoxin + Acetyl-CoA + CO2 + 2 H+ <=> 2 Oxidized ferredoxin + Pyruvate + CoA (R01196, EC 1.2.7.11). Catalysed by 2-oxoglutarate/2-oxoacid ferredoxin oxidoreductase subunit alpha: ASO14_2075; 2-oxoglutarate/2-oxoacid ferredoxin oxidoreductase subunit beta: ASO14_2074.
2. Pyruvate => Phosphoenolpyruvate. Reaction R00199 or R00206. No gene is listed for this step.
3. Phosphoenolpyruvate => Oxaloacetate. Reaction R00345. No gene is listed for this step.
Alternative to steps 2-3: Pyruvate => Oxaloacetate. ATP + Pyruvate + HCO3- <=> ADP + Orthophosphate + Oxaloacetate (R00344, EC 6.4.1.1). Catalysed by pyruvate carboxylase: pyc (ASO14_2257).
4. Oxaloacetate <=> (S)-Malate. Reaction R00342 (mdh), as in step 10 of reaction sequence 1.
5. (S)-Malate <=> Fumarate. Reaction R01082 (ASO14_466, fumC), as in step 9 of reaction sequence 1.
6. Fumarate <=> Succinate. Reaction R02164 (sdhA, ASO14_942, sdhC), as in step 8 of reaction sequence 1.
7. Succinate <=> Succinyl-CoA. Reaction R00405 (sucD, sucC), as in step 7 of reaction sequence 1.
8. Succinyl-CoA <=> 2-Oxoglutarate. Reaction R01197 (ASO14_2075, ASO14_2074), as in the alternative to steps 4-5 of reaction sequence 1.
9. 2-Oxoglutarate <=> Isocitrate. Reaction R00267 (icd), as in step 3 of reaction sequence 1.
10. Isocitrate => cis-Aconitate. Reaction R01900 (acnA), as in step 2 of reaction sequence 1.
11. cis-Aconitate => Citrate. Reaction R01325 (acnA), as in step 2 of reaction sequence 1.
12. Citrate => (3S)-Citryl-CoA. Reaction R01322. No gene is listed for this step.
13. (3S)-Citryl-CoA => Oxaloacetate + Acetyl-CoA. Reaction R00354. No gene is listed for this step.

Reaction sequence 9
1. Propanoyl-CoA => (S)-Methylmalonyl-CoA. ATP + Propanoyl-CoA + HCO3- <=> ADP + Orthophosphate + (S)-Methylmalonyl-CoA (R01859, EC 6.4.1.3). Catalysed by propionyl-CoA carboxylase beta subunit: ASO14_1298.
2. (S)-Methylmalonyl-CoA => (R)-Methylmalonyl-CoA. (R)-Methylmalonyl-CoA <=> (S)-Methylmalonyl-CoA (R02765, EC 5.1.99.1). Catalysed by methylmalonyl-CoA/ethylmalonyl-CoA epimerase: mce (ASO14_1297).
3. (R)-Methylmalonyl-CoA <=> Succinyl-CoA (R00833, EC 5.4.99.2). Catalysed by methylmalonyl-CoA mutase: ASO14_1286, ASO14_1287.

Reaction sequence 10 (genes listed for only part of it)
1. 3-Phospho-D-glycerate => 3-Phosphonooxypyruvate. 3-Phospho-D-glycerate + NAD+ <=> 3-Phosphonooxypyruvate + NADH + H+ (R01513, EC 1.1.1.95). Catalysed by D-3-phosphoglycerate dehydrogenase / 2-oxoglutarate reductase: serA (ASO14_544).
2. 3-Phosphonooxypyruvate => O-Phospho-L-serine. Reaction R04173. No gene is listed for this step.
3. O-Phospho-L-serine => L-Serine. O-Phospho-L-serine + H2O <=> L-Serine + Orthophosphate (R00582, EC 3.1.3.3). Catalysed by phosphoserine phosphatase: ASO14_543.

Further reactions
Acetyl-CoA => Malonyl-CoA. ATP + Acetyl-CoA + HCO3- <=> ADP + Orthophosphate + Malonyl-CoA (R00742, EC 6.4.1.2). Catalysed by acetyl-CoA carboxylase, biotin carboxylase subunit: accC (ASO14_1267); acetyl-CoA carboxylase carboxyl transferase subunit alpha: accA (ASO14_885); acetyl-CoA carboxylase carboxyl transferase subunit beta: accD (ASO14_884); acetyl-CoA carboxylase biotin carboxyl carrier protein: accB (ASO14_1266).
(S)-3-Hydroxybutanoyl-CoA <=> Acetoacetyl-CoA. (S)-3-Hydroxybutanoyl-CoA + NAD+ <=> Acetoacetyl-CoA + NADH + H+ (R01975, EC 1.1.1.35). Catalysed by 3-hydroxyacyl-CoA dehydrogenase: ASO14_669.
Acetoacetyl-CoA <=> Acetyl-CoA. 2 Acetyl-CoA <=> CoA + Acetoacetyl-CoA (R00238, EC 2.3.1.9). Catalysed by acetyl-CoA C-acetyltransferase: ASO14_2563, ASO14_2936.
(R)-3-Hydroxybutanoyl-CoA <=> Crotonoyl-CoA. (R)-3-Hydroxybutanoyl-CoA <=> Crotonoyl-CoA + H2O (R03027, EC 4.2.1.55). Catalysed by 3-hydroxybutyryl-CoA dehydratase: ASO14_2938, ASO14_892.
(2S)-Ethylmalonyl-CoA <=> (2R)-Ethylmalonyl-CoA (R09979, EC 5.1.99.1). Catalysed by methylmalonyl-CoA/ethylmalonyl-CoA epimerase: mce.
D-Fructose 6-phosphate => D-Fructose 1,6-bisphosphate. ATP + D-Fructose 6-phosphate <=> ADP + D-Fructose 1,6-bisphosphate (R00756, EC 2.7.1.11). Catalysed by 6-phosphofructokinase 1: pfkA (ASO14_886).
Hydrogen peroxide => Oxygen. 2 Hydrogen peroxide <=> Oxygen + 2 H2O (R00009, EC 1.11.1.6). Catalysed by catalase: ASO14_2745.
Glycine => L-Serine. 5,10-Methylenetetrahydrofolate + Glycine + H2O <=> Tetrahydrofolate + L-Serine (R00945, EC 2.1.2.1). Catalysed by glycine hydroxymethyltransferase: ASO14_2532.
(S)-Malate <=> Pyruvate. (S)-Malate + NAD+ <=> Pyruvate + CO2 + NADH + H+ (R00214, EC 1.1.1.38). Catalysed by malate dehydrogenase (oxaloacetate-decarboxylating): ASO14_387.
Acetate => Acetyl-CoA. ATP + Acetate + CoA <=> AMP + Diphosphate + Acetyl-CoA (R00235, EC 6.2.1.1). Catalysed by acetyl-CoA synthetase: ASO14_853, ASO14_869.
Formate + Tetrahydrofolate => 10-Formyltetrahydrofolate. Tetrahydrofolate + Formate + ATP <=> ADP + Orthophosphate + 10-Formyltetrahydrofolate (R00943, EC 6.3.4.3). Catalysed by formate--tetrahydrofolate ligase: ASO14_1898.
10-Formyltetrahydrofolate => 5,10-Methenyltetrahydrofolate. 5,10-Methenyltetrahydrofolate + H2O <=> 10-Formyltetrahydrofolate + H+ (R01655, EC 3.5.4.9). Catalysed by methylenetetrahydrofolate dehydrogenase (NADP+) / methenyltetrahydrofolate cyclohydrolase: ASO14_1270.
5,10-Methenyltetrahydrofolate => 5,10-Methylenetetrahydrofolate. 5,10-Methylenetetrahydrofolate + NADP+ <=> 5,10-Methenyltetrahydrofolate + NADPH (R01220, EC 1.5.1.5). Catalysed by methylenetetrahydrofolate dehydrogenase (NADP+) / methenyltetrahydrofolate cyclohydrolase: ASO14_1270.
Propanoyl-CoA => Propenoyl-CoA. Electron-transferring flavoprotein + Propanoyl-CoA <=> Reduced electron-transferring flavoprotein + Propenoyl-CoA (R04432, EC 1.3.8.1). Catalysed by butyryl-CoA dehydrogenase: ASO14_2560.
3-Oxopropanoate => Acetyl-CoA. 3-Oxopropanoate + CoA + NAD+ <=> Acetyl-CoA + CO2 + NADH + H+ (R00705, EC 1.2.1.18, 1.2.1.27). Catalysed by malonate-semialdehyde dehydrogenase (acetylating) / methylmalonate-semialdehyde dehydrogenase: mmsA (ASO14_1693).
3-Oxopropanoate => Acetyl-CoA. 3-Oxopropanoate + CoA + NADP+ <=> Acetyl-CoA + CO2 + NADPH + H+ (R00706, EC 1.2.1.18). Catalysed by malonate-semialdehyde dehydrogenase (acetylating) / methylmalonate-semialdehyde dehydrogenase: mmsA.
Oxaloacetate => Phosphoenolpyruvate. ATP + Oxaloacetate <=> ADP + Phosphoenolpyruvate + CO2 (R00341, EC 4.1.1.49). Catalysed by phosphoenolpyruvate carboxykinase (ATP): pckA (ASO14_791).
D-Ribose 5-phosphate <=> 5-Phospho-alpha-D-ribose 1-diphosphate. ATP + D-Ribose 5-phosphate <=> AMP + 5-Phospho-alpha-D-ribose 1-diphosphate (R01049, EC 2.7.6.1). Catalysed by ribose-phosphate pyrophosphokinase: prs (ASO14_2840).
(Z)-But-2-ene-1,2,3-tricarboxylate <=> (2S,3R)-3-Hydroxybutane-1,2,3-tricarboxylate. (2S,3R)-3-Hydroxybutane-1,2,3-tricarboxylate <=> (Z)-But-2-ene-1,2,3-tricarboxylate + H2O (R04425, EC 4.2.1.99). Catalysed by aconitate hydratase A / 2-methylisocitrate dehydratase: acnA.
Pyruvate => Acetyl-CoA. Pyruvate + CoA + NAD+ <=> Acetyl-CoA + CO2 + NADH + H+ (R00209, EC 1.2.1.104). Catalysed by pyruvate dehydrogenase E1 component subunit alpha: pdhA (ASO14_2277); pyruvate dehydrogenase E1 component subunit beta: pdhB (ASO14_2276); dihydrolipoyl dehydrogenase: lpdA; pyruvate dehydrogenase E2 component (dihydrolipoyllysine-residue acetyltransferase): pdhC (ASO14_2275).
Butanoyl-CoA => Crotonoyl-CoA. Butanoyl-CoA + FAD <=> FADH2 + Crotonoyl-CoA (R01175, EC 1.3.8.1). Catalysed by butyryl-CoA dehydrogenase: ASO14_2560.
(S)-3-Hydroxybutanoyl-CoA <=> Acetoacetyl-CoA. (S)-3-Hydroxybutanoyl-CoA + NADP+ <=> Acetoacetyl-CoA + NADPH + H+ (R01976, EC 1.1.1.157). Catalysed by 3-hydroxybutyryl-CoA dehydrogenase: ASO14_2562.
2-Oxoglutarate => Succinyl-CoA. 2-Oxoglutarate + CoA + NAD+ <=> Succinyl-CoA + CO2 + NADH + H+ (R08549, EC 1.2.1.105). Catalysed by 2-oxoglutarate dehydrogenase E1 component: sucA; dihydrolipoyl dehydrogenase: lpdA; 2-oxoglutarate dehydrogenase E2 component (dihydrolipoamide succinyltransferase): sucB.
L-Serine => Ammonia + Pyruvate. L-Serine <=> Pyruvate + Ammonia (R00220, EC 4.3.1.17, 4.3.1.19). Catalysed by L-serine dehydratase: sdaAA (ASO14_2187), sdaAB (ASO14_2188); threonine dehydratase: ilvA (ASO14_2600).
Formate => CO2. Formate + NAD+ <=> H+ + CO2 + NADH (R00519, EC 1.17.1.9). Catalysed by formate dehydrogenase major subunit: ASO14_120.

The pathway described above: Carbon metabolism - Kurthia sp. 11kri321
KEGG pathway kur01200
Class: Pathway map

Modules complete in this genome
Cysteine biosynthesis, serine => cysteine (M00021)
Citrate cycle, first carbon oxidation, oxaloacetate => 2-oxoglutarate (M00010)
Citrate cycle, second carbon oxidation, 2-oxoglutarate => oxaloacetate (M00011)
Glyoxylate cycle (M00012)
Glycolysis, core module involving three-carbon compounds (M00002)
PRPP biosynthesis, ribose-5P => PRPP (M00005)
Pentose phosphate pathway, non-oxidative phase, fructose-6P => ribose-5P (M00007)
Citrate cycle (TCA cycle, Krebs cycle) (M00009)
Glycine cleavage system (M00621)
Pyruvate oxidation, pyruvate => acetyl-CoA (M00307)
